Gut microbiome atlas model msp_1088: Terpenoid backbone biosynthesis
Organism: Sutterella sp. UBA1442 (metagenomic species pangenome msp_1088)
15 reactions.
The model file names no subsystems; reactions are grouped by the subsystem or pathway that their identifiers have in BiGG, VMH, KEGG or MetaCyc, so a group may be only a fragment of its pathway.

reaction | equation | compartment | EC | gene rule | PMID
(R)-Mevalonate:NAD+ oxidoreductase (CoA-acetylating) | 2 NAD + CoA + Mevalonic acid ⇌ 2 NADH + 2 H+ + HMG-CoA | cytosol | 1.1.1.88 | - | -
ATP:(R)-5-phosphomevalonate phosphotransferase | ATP + 5-phosphomevalonate ⇌ ADP + 5-diphosphomevalonate | cytosol | 2.7.4.2 | - | -
ATP:(R)-5-diphosphomevalonate carboxy-lyase (dehydrating) | ATP + 5-diphosphomevalonate → ADP + Phosphate + CO2 + Isopentenyldiphosphate | cytosol | 4.1.1.33 | - | -
Isopentenyl-diphosphate delta3-delta2-isomerase | Isopentenyldiphosphate ⇌ DMAPP | cytosol | 5.3.3.2 | - | -
Dimethylallyl-diphosphate:isopentenyl-diphosphate | Isopentenyldiphosphate + DMAPP → PPi + Geranyldiphosphate | cytosol | 2.5.1.1, 2.5.1.10, 2.5.1.29 | - | -
Geranyl-diphosphate:isopentenyl-diphosphate geranyltrans-transferase | Isopentenyldiphosphate + Geranyldiphosphate → PPi + Farnesyldiphosphate | cytosol | 2.5.1.1, 2.5.1.10, 2.5.1.29 | - | -
decaprenyl synthase | 7 Isopentenyldiphosphate + Farnesyldiphosphate → 7 PPi + all trans Decaprenyl diphosphate | cytosol | 2.5.1.91 | - | -
di-trans,poly-cis-Decaprenyl-diphosphate:isopentenyl-diphosphate | 7 Isopentenyldiphosphate + trans,trans,cis-Geranylgeranyl diphosphate → 7 PPi + Bactoprenyl diphosphate | cytosol | 2.5.1.31 | - | -
CTP: 2-C-Methyl-D-erythritol 4-phosphate cytidylyltransferase | CTP + 2-C-methyl-D-erythritol4-phosphate ⇌ PPi + 4--cytidine5-diphospho-2-C-methyl-D-erythritol | cytosol | 2.7.7.60 | - | -
ATP: 4-(Cytidine 5'-diphospho)-2-C-methyl-D-erythritol | ATP + 4--cytidine5-diphospho-2-C-methyl-D-erythritol ⇌ ADP + 2-phospho-4--cytidine5-diphospho-2-C-methyl-D-erythritol | cytosol | 2.7.1.148 | - | -
2-Phospho-4-(cytidine 5'-diphospho)-2-C-methyl-D-erythritol | CMP + 2-C-methyl-D-erythritol2-4-cyclodiphosphate → 2-phospho-4--cytidine5-diphospho-2-C-methyl-D-erythritol | cytosol | 4.6.1.12 | - | -
1-Deoxy-D-xylulose-5-phosphate isomeroreductase | NADP + 2-C-methyl-D-erythritol4-phosphate ⇌ NADPH + H+ + 1-deoxy-D-xylulose5-phosphate | cytosol | 1.1.1.267 | - | -
(E)-4-hydroxy-3-methylbut-2-en-1-yl-diphosphate:oxidized ferredoxinoxidoreductase (hydrating) | 2-C-methyl-D-erythritol2-4-cyclodiphosphate + 2 Reducedferredoxin ⇌ H2O + 1-Hydroxy-2-methyl-2-butenyl 4-diphosphate + 2 Oxidizedferredoxin | cytosol | 1.17.7.1 | - | -
isopentenyl-diphosphate:NAD(P)+ oxidoreductase | NADPH + H+ + 1-Hydroxy-2-methyl-2-butenyl 4-diphosphate → H2O + NADP + Isopentenyldiphosphate | cytosol | 1.17.1.2 | - | -
1-hydroxy-2-methyl-2-(E)-butenyl 4-diphosphate reductase (dmpp) | NADH + H+ + 1-Hydroxy-2-methyl-2-butenyl 4-diphosphate → H2O + NAD + DMAPP | cytosol | 1.17.1.2 | - | -